A KEGG organism pathway
Organism: Lactobacillus johnsonii FI9785 (Prokaryotes > Bacteria > Bacilli > Lactobacillus)
Genes are placed on KEGG's reference pathway by orthology. The organism may not use every step.

## Genes
  16S_rRNA (FI9785_1813): 16S rRNA [K01977]
  16S_rRNA (FI9785_1814): 16S rRNA [K01977]
  16S_rRNA (FI9785_1815): 16S rRNA [K01977]
  16S_rRNA (FI9785_1816): 16S rRNA [K01977]
  23S_rRNA (FI9785_1): 23S rRNA [K01980]
  23S_rRNA (FI9785_19): 23S rRNA [K01980]
  23S_rRNA (FI9785_27): 23S rRNA [K01980]
  23S_rRNA (FI9785_45): 23S rRNA [K01980]
  5S_RNA (FI9785_18): 5S RNA [K01985]
  5S_RNA (FI9785_26): 5S RNA [K01985]
  5S_RNA (FI9785_30): 5S RNA [K01985]
  5S_RNA (FI9785_48): 5S RNA [K01985]
  rpsA (FI9785_1119): ribosomal protein S1 [K02945]
  rpsB (FI9785_766): ribosomal protein S2 [K02967]
  rpsC (FI9785_363): ribosomal protein S3 [K02982]
  rpsD (FI9785_1256): ribosomal protein S4 [K02986]
  rpsE (FI9785_374): ribosomal protein S5 [K02988]
  rpsF (FI9785_69): ribosomal protein S6 [K02990]
  rpsG (FI9785_354): ribosomal protein S7 [K02992]
  rpsH (FI9785_371): ribosomal protein S8 [K02994]
  rpsI (FI9785_390): ribosomal protein S9 [K02996]
  rpsJ (FI9785_356): ribosomal protein S10 [K02946]
  rpsK (FI9785_382): ribosomal protein S11 [K02948]
  rpsL (FI9785_353): ribosomal protein S12 [K02950]
  rpsM (FI9785_381): ribosomal protein S13 [K02952]
  rpsN (FI9785_240): ribosomal protein S14 [K02954]
  rpsN (FI9785_370): ribosomal protein S14 [K02954]
  rpsO (FI9785_1200): ribosomal protein S15 [K02956]
  rpsP (FI9785_751): ribosomal protein S16 [K02959]
  rpsQ (FI9785_366): ribosomal protein S17 [K02961]
  rpsR (FI9785_71): ribosomal protein S18 [K02963]
  rpsS (FI9785_361): ribosomal protein S19 [K02965]
  rpsT (FI9785_1201): ribosomal protein S20 [K02968]
  rpsU (FI9785_885): ribosomal protein S21 [K02970]
  rplA (FI9785_431): ribosomal protein L1 [K02863]
  rplB (FI9785_360): ribosomal protein L2 [K02886]
  rplC (FI9785_357): ribosomal protein L3 [K02906]
  rplD (FI9785_358): ribosomal protein L4 [K02926]
  rplE (FI9785_369): ribosomal protein L5 [K02931]
  rplF (FI9785_372): ribosomal protein L6 [K02933]
  rplI (FI9785_74): ribosomal protein L9 [K02939]
  rplJ (FI9785_436): ribosomal protein L10 [K02864]
  rplK (FI9785_430): ribosomal protein L11 [K02867]
  rplL (FI9785_437): ribosomal protein L7/L12 [K02935]
  rplM (FI9785_389): ribosomal protein L13 [K02871]
  rplN (FI9785_367): ribosomal protein L14 [K02874]
  rplO (FI9785_376): ribosomal protein L15 [K02876]
  rplP (FI9785_364): ribosomal protein L16 [K02878]
  rplQ (FI9785_384): ribosomal protein L17 [K02879]
  rplR (FI9785_373): 50S ribosomal protein L18 [K02881]
  rplS (FI9785_754): ribosomal protein L19 [K02884]
  rplT (FI9785_1434): ribosomal protein L20 [K02887]
  rplU (FI9785_707): ribosomal protein L21 [K02888]
  rplV (FI9785_362): ribosomal protein L22 [K02890]
  rplW (FI9785_359): ribosomal protein L23 [K02892]
  rplX (FI9785_368): ribosomal protein L24 [K02895]
  rpmA (FI9785_708): ribosomal protein L27 [K02899]
  rpmB (FI9785_732): ribosomal protein L28 [K02902]
  rpmC (FI9785_365): ribosomal protein L29 [K02904]
  rpmD (FI9785_375): ribosomal protein L30 [K02907]
  rpmE2 (FI9785_331): 50S ribosomal protein L31 type B [K02909]
  rpmF (FI9785_1135): ribosomal protein L32 [K02911]
  rpmG (FI9785_1413): ribosomal protein L33 [K02913]
  rpmG (FI9785_427): ribosomal protein L33 [K02913]
  rpmH (FI9785_1810): ribosomal protein L34 [K02914]
  rpmI (FI9785_1435): ribosomal protein L35 [K02916]
  rpmJ (FI9785_380): ribosomal protein L36 [K02919]

The pathway described above: Ribosome - Lactobacillus johnsonii FI9785
KEGG pathway ljf03010
Class: Genetic Information Processing > Translation
